Universal-model-MNXref-all (YunliEricHsieh/IMIC): Reactions with no subsystem (part 160 of 226)
Organism: an organism or community that the file does not name
64337 reactions.

44001. MNXR180724_c
   hexadecanoyl-CoA + 1,2-Diacyl-sn-glycerol (1-(9Z)-octadecenoyl,2-(11Z)-octadecenoyl, 18:1(9Z)/18:1(11Z)) <-> CoA + Triacylglycerol (18:1(9Z)/18:1(11Z)/16:0)  (cytosol)

44002. MNXR180823_c
   1,2-Diacyl-sn-glycerol (1-(9Z)-octadecenoyl,2-(11Z)-octadecenoyl, 18:1(9Z)/18:1(11Z)) + 1-(11Z)-octadecenoyl,2-hexadecanoyl-sn-glycerol 3-phosphate <-> Triacylglycerol (18:1(9Z)/18:1(11Z)/16:0) + 1-octadec-11-enoyl-sn-glycerol 3-phosphate  (cytosol)

44003. MNXR180854_c
   hexadecanoate + 1,2-Diacyl-sn-glycerol (1-(9Z)-octadecenoyl,2-(11Z)-octadecenoyl, 18:1(9Z)/18:1(11Z)) <-> Triacylglycerol (18:1(9Z)/18:1(11Z)/16:0) + H2O  (cytosol)

44004. MNXR180745_c
   (9Z)-octadecenoyl-CoA + 1-octadec-11-enoyl-sn-glycerol 3-phosphate <-> 1-(11Z)-octadecenoyl,2-(9Z)-octadecenoyl-sn-glycerol 3-phosphate + CoA  (cytosol)

44005. MNXR95569_c
   1-(11Z)-octadecenoyl,2-(9Z)-octadecenoyl-sn-glycerol 3-phosphate + sulfaniumyl group <-> Cis-octadec-9-enoyl-[acyl-carrier protein] ((9Z)-n-C18:1) + 1-(11E-octadecenoyl)-sn-glycero-3-phosphate  (cytosol)

44006. MNXR180775_c
   1-octadec-9-enoyl-sn-glycerol 3-phosphate + ACP <-> Cis-octadec-9-enoyl-[acyl-carrier protein] ((9Z)-n-C18:1) + sn-glycerol 3-phosphate  (cytosol)

44007. MNXR95137_c
   (9Z)-octadecenoate + ATP + sulfaniumyl group <-> diphosphate + Cis-octadec-9-enoyl-[acyl-carrier protein] ((9Z)-n-C18:1) + AMP  (cytosol)

44008. MNXR95566_c
   1-octadecanoyl,2-(9Z)-octadecenoyl-sn-glycerol 3-phosphate + sulfaniumyl group <-> Cis-octadec-9-enoyl-[acyl-carrier protein] ((9Z)-n-C18:1) + 1-octadecanoyl-sn-glycero-3-phosphate  (cytosol)

44009. MNXR95573_c
   1-octadec-9-enoyl-sn-glycerol 3-phosphate + Cis-octadec-9-enoyl-[acyl-carrier protein] ((9Z)-n-C18:1) <-> 1,2-di-(9Z)-octadecenoyl-sn-glycerol 3-phosphate + sulfaniumyl group  (cytosol)

44010. MNXR180877_c
   1,2-di-(9Z)-octadecenoyl-sn-glycerol 3-phosphate + ethanolamine <-> phosphatidylethanolamine (18:1(9Z)/18:1(9Z)) + H2O  (cytosol)

44011. MNXR180865_c
   (9Z)-octadecenoyl-CoA + 1-Acyl-sn-glycero-3-phosphoethanolamine (18:1(9Z)) <-> CoA + phosphatidylethanolamine (18:1(9Z)/18:1(9Z))  (cytosol)

44012. MNXR180866_c
   CMP + phosphatidylethanolamine (18:1(9Z)/18:1(9Z)) <-> CDP-ethanolamine + 1,2-Diacyl-sn-glycerol (1,2-di-(9Z)-octadecenoyl, 18:1(9Z)/18:1(9Z))  (cytosol)

44013. MNXR156255_c
   1,2-Diacyl-sn-glycerol(18:1(9Z)/22:6(4Z,7Z,10Z,13Z,16Z,19Z)) + CDP-ethanolamine <-> Phosphatidylethanolamine(18:1(9Z)/22:6(4Z,7Z,10Z,13Z,16Z,19Z)) + CMP  (cytosol)

44014. MNXR162237_c
   1-9-octadecenoyl-2-4,7,10,13,16,19-docosahexaenoyl-sn-glycerol-3-phosphate + ethanolamine <-> Phosphatidylethanolamine(18:1(9Z)/22:6(4Z,7Z,10Z,13Z,16Z,19Z)) + H2O  (cytosol)

44015. MNXR156256_c
   1,2-Diacyl-sn-glycerol(18:1(9Z)/20:5(5Z,8Z,11Z,14Z,17Z)) + CDP-ethanolamine <-> Phosphatidylethanolamine(18:1(9Z)/20:5(5Z,8Z,11Z,14Z,17Z)) + CMP  (cytosol)

44016. MNXR162238_c
   1-9-octadecenoyl-2-5,8,11,14,17-eicosapentaenoyl-sn-glycerol-3-phosphate + ethanolamine <-> Phosphatidylethanolamine(18:1(9Z)/20:5(5Z,8Z,11Z,14Z,17Z)) + H2O  (cytosol)

44017. MNXR156257_c
   1,2-Diacyl-sn-glycerol(18:1(9Z)/18:3(6Z,9Z,12Z)) + CDP-ethanolamine <-> Phosphatidylethanolamine(18:1(9Z)/18:3(6Z,9Z,12Z)) + CMP  (cytosol)

44018. MNXR162239_c
   1-9-octadecenoyl-2-6,9,12-octadecatrienoyl-sn-glycerol-3-phosphate + ethanolamine <-> Phosphatidylethanolamine(18:1(9Z)/18:3(6Z,9Z,12Z)) + H2O  (cytosol)

44019. MNXR156259_c
   1,2-Diacyl-sn-glycerol(18:1(9Z)/18:2(9Z,12Z)) + CDP-ethanolamine <-> Phosphatidylethanolamine(18:1(9Z)/18:2(9Z,12Z)) + CMP  (cytosol)

44020. MNXR162241_c
   1-9-octadecenoyl-2-9,12-octadecadienoyl-sn-glycerol-3-phosphate + ethanolamine <-> Phosphatidylethanolamine(18:1(9Z)/18:2(9Z,12Z)) + H2O  (cytosol)

44021. MNXR156260_c
   1,2-Diacyl-sn-glycerol(18:1(9Z)/14:0) + CDP-ethanolamine <-> Phosphatidylethanolamine(18:1(9Z)/14:0) + CMP  (cytosol)

44022. MNXR162242_c
   1-9-octadecenoyl-2-tetradecanoyl-sn-glycerol-3-phosphate + ethanolamine <-> Phosphatidylethanolamine(18:1(9Z)/14:0) + H2O  (cytosol)

44023. MNXR156263_c
   1,2-Diacyl-sn-glycerol(18:1(9Z)/18:0) + CDP-ethanolamine <-> Phosphatidylethanolamine(18:1(9Z)/18:0) + CMP  (cytosol)

44024. MNXR162245_c
   1-9-octadecenoyl-2-octadecanoyl-sn-glycerol-3-phosphate + ethanolamine <-> Phosphatidylethanolamine(18:1(9Z)/18:0) + H2O  (cytosol)

44025. MNXR156264_c
   1,2-Diacyl-sn-glycerol(16:0/18:3(9Z,12Z,15Z)) + CDP-ethanolamine <-> Phosphatidylethanolamine(16:0/18:3(9Z,12Z,15Z)) + CMP  (cytosol)

44026. MNXR162246_c
   1-hexadecanoyl-2-9,12,15-octadecatrienoyl-sn-glycerol-3-phosphate + ethanolamine <-> Phosphatidylethanolamine(16:0/18:3(9Z,12Z,15Z)) + H2O  (cytosol)

44027. MNXR156265_c
   1,2-Diacyl-sn-glycerol(16:0/20:4(5Z,8Z,11Z,14Z)) + CDP-ethanolamine <-> Phosphatidylethanolamine(16:0/20:4(5Z,8Z,11Z,14Z)) + CMP  (cytosol)

44028. MNXR162247_c
   1-hexadecanoyl-2-5,8,11,14-eicosatetraenoyl-sn-glycerol-3-phosphate + ethanolamine <-> Phosphatidylethanolamine(16:0/20:4(5Z,8Z,11Z,14Z)) + H2O  (cytosol)

44029. MNXR156266_c
   1,2-Diacyl-sn-glycerol(16:0/22:6(4Z,7Z,10Z,13Z,16Z,19Z)) + CDP-ethanolamine <-> Phosphatidylethanolamine(16:0/22:6(4Z,7Z,10Z,13Z,16Z,19Z)) + CMP  (cytosol)

44030. MNXR161010_c
   Phosphatidylethanolamine(16:0/22:6(4Z,7Z,10Z,13Z,16Z,19Z)) + H2O <-> 1-hexadecanoyl-sn-glycero-3-phosphoethanolamine + (4Z,7Z,10Z,13Z,16Z,19Z)-docosahexaenoate  (cytosol)

44031. MNXR159419_c
   Phosphatidylethanolamine(16:0/18:3(6Z,9Z,12Z)) + CoA <-> (6Z,9Z,12Z)-octadecatrienoyl-CoA + 1-hexadecanoyl-sn-glycero-3-phosphoethanolamine  (cytosol)

44032. MNXR154350_c
   (2E,6Z,9Z,12Z)-octadecatetraenoyl-CoA + FADH2 <-> (6Z,9Z,12Z)-octadecatrienoyl-CoA + FAD  (cytosol)

44033. MNXR158518_c
   (6Z,9Z,12Z)-octadecatrienoyl-CoA + NADP(+) + 2 H2O <-> H(+) + O2 + (9Z,12Z)-octadecadienoyl-CoA + NADPH  (cytosol)

44034. MNXR154349_c
   (2E,9Z,12Z)-octadecatrienoyl-CoA + FADH2 <-> FAD + (9Z,12Z)-octadecadienoyl-CoA  (cytosol)

44035. MNXR154439_c
   Lysophosphatidic acid(plasmodium,C16:0) + (9Z,12Z)-octadecadienoyl-CoA <-> Phosphatidic acid(plasmodium,C16:0,C18:2) + CoA  (cytosol)

44036. MNXR155571_c
   Diacylglycerol(plasmodium,C16:0,C18:2) + ATP <-> Phosphatidic acid(plasmodium,C16:0,C18:2) + ADP  (cytosol)

44037. MNXR162287_c
   Diacylglycerol(plasmodium,C16:0,C18:2) + phosphate <-> Phosphatidic acid(plasmodium,C16:0,C18:2) + H2O  (cytosol)

44038. MNXR157371_c
   2 H(+) + FADH2 + 3-Hydroxyoctadecadienoyl Coenzyme A <-> FAD + (9Z,12Z)-octadecadienoyl-CoA + H2O  (cytosol)

44039. MNXR157903_c
   Lysophosphatidic acid(plasmodium,C18:2) + CoA <-> sn-glycerol 3-phosphate + (9Z,12Z)-octadecadienoyl-CoA  (cytosol)

44040. MNXR157492_c
   1-Acyl-sn-glycerol 3-phosphate + phosphate <-> Average acetyl-PO4- molecule + sn-glycerol 3-phosphate  (cytosol)

44041. MNXR157849_c
   glycerol 2-phosphate <-> sn-glycerol 3-phosphate  (cytosol)

44042. MNXR157900_c
   Lysophosphatidic acid(plasmodium,C16:0) + CoA <-> hexadecanoyl-CoA + sn-glycerol 3-phosphate  (cytosol)

44043. MNXR154462_c
   1-4,7,10,13,16,19-Docosahexaenoyl-sn-glycerol-3-phosphate + hexadecanoyl-CoA <-> 1-4,7,10,13,16,19-docosahexaenoyl-2-hexadecanoyl-sn-glycerol-3-phosphate + CoA  (cytosol)

44044. MNXR155588_c
   1,2-Diacyl-sn-glycerol(22:6(4Z,7Z,10Z,13Z,16Z,19Z)/16:0) + ATP <-> 1-4,7,10,13,16,19-docosahexaenoyl-2-hexadecanoyl-sn-glycerol-3-phosphate + ADP  (cytosol)

44045. MNXR160236_c
   1,2-Diacyl-sn-glycerol(22:6(4Z,7Z,10Z,13Z,16Z,19Z)/16:0) + phosphate <-> 1-4,7,10,13,16,19-docosahexaenoyl-2-hexadecanoyl-sn-glycerol-3-phosphate + H2O  (cytosol)

44046. MNXR162101_c
   1-4,7,10,13,16,19-docosahexaenoyl-2-hexadecanoyl-sn-glycerol-3-phosphate + choline <-> Phosphatidylcholine(22:6(4Z,7Z,10Z,13Z,16Z,19Z)/16:0) + H2O  (cytosol)

44047. MNXR162082_c
   1-22:6(4Z,7Z,10Z,13Z,16Z,19Z)-2-lysophosphatidylcholine + Triacylglycerol (16:0/16:0/16:0) <-> Phosphatidylcholine(22:6(4Z,7Z,10Z,13Z,16Z,19Z)/16:0) + 1,2-dihexadecanoyl-sn-glycerol  (cytosol)

44048. MNXR162084_c
   Triacylglycerol (16:0/16:0/16:0) + 1-hexadecanoyl-sn-glycero-3-phosphoethanolamine <-> 1,2-dihexadecanoyl-sn-glycerol + 1,2-dihexadecanoyl-sn-glycero-3-phosphoethanolamine  (cytosol)

44049. MNXR162085_c
   Phosphatidylethanolamine(16:1(9Z)/16:0) + 1,2-dihexadecanoyl-sn-glycerol <-> Triacylglycerol (16:0/16:0/16:0) + a 1-acyl-sn-glycero-3-phosphoethanolamine (n-C16:1)  (cytosol)

44050. MNXR162086_c
   Phosphatidylethanolamine(18:0/16:0) + 1,2-dihexadecanoyl-sn-glycerol <-> Triacylglycerol (16:0/16:0/16:0) + 1-octadecanoyl-sn-glycero-3-phosphoethanolamine  (cytosol)

44051. MNXR162087_c
   Phosphatidylethanolamine(18:1(9Z)/16:0) + 1,2-dihexadecanoyl-sn-glycerol <-> Triacylglycerol (16:0/16:0/16:0) + 1-Oleoylglycerophosphoethanolamine (Delta 9)  (cytosol)

44052. MNXR162088_c
   1-20:5(5Z,8Z,11Z,14Z,17Z)-2-lysophosphatidylethanolamine + Triacylglycerol (16:0/16:0/16:0) <-> Phosphatidylethanolamine(20:5(5Z,8Z,11Z,14Z,17Z)/16:0) + 1,2-dihexadecanoyl-sn-glycerol  (cytosol)

44053. MNXR162200_c
   1-5,8,11,14,17-eicosapentaenoyl-2-hexadecanoyl-sn-glycerol-3-phosphate + ethanolamine <-> Phosphatidylethanolamine(20:5(5Z,8Z,11Z,14Z,17Z)/16:0) + H2O  (cytosol)

44054. MNXR162089_c
   1-22:6(4Z,7Z,10Z,13Z,16Z,19Z)-2-lysophosphatidylethanolamine + Triacylglycerol (16:0/16:0/16:0) <-> Phosphatidylethanolamine(22:6(4Z,7Z,10Z,13Z,16Z,19Z)/16:0) + 1,2-dihexadecanoyl-sn-glycerol  (cytosol)

44055. MNXR162189_c
   1-4,7,10,13,16,19-docosahexaenoyl-2-hexadecanoyl-sn-glycerol-3-phosphate + ethanolamine <-> Phosphatidylethanolamine(22:6(4Z,7Z,10Z,13Z,16Z,19Z)/16:0) + H2O  (cytosol)

44056. MNXR162090_c
   1-18:2(9Z,12Z)-2-lysophosphatidylethanolamine + Triacylglycerol (16:0/16:0/16:0) <-> Phosphatidylethanolamine(18:2(9Z,12Z)/16:0) + 1,2-dihexadecanoyl-sn-glycerol  (cytosol)

44057. MNXR162222_c
   1-9,12-octadecadienoyl-2-hexadecanoyl-sn-glycerol-3-phosphate + ethanolamine <-> Phosphatidylethanolamine(18:2(9Z,12Z)/16:0) + H2O  (cytosol)

44058. MNXR162884_c
   hexadecanoate + 1,2-dihexadecanoyl-sn-glycerol <-> Triacylglycerol (16:0/16:0/16:0) + H2O  (cytosol)

44059. MNXR162889_c
   hexadecanoate + 1,2-dihexadecanoyl-sn-glycerol <-> Triacylglycerol hexadecanoate + H2O  (cytosol)

44060. MNXR168645_c
   H(+) + phosphocholine + 1,2-dihexadecanoyl-sn-glycerol <-> 1,2-dihexadecanoyl-sn-glycero-3-phosphocholine + H2O  (cytosol)

44061. MNXR167996_c
   H(+) + hexadecanoate + hexadecanoyl-sn-glycero-3-phosphocholine <-> 1,2-dihexadecanoyl-sn-glycero-3-phosphocholine + H2O  (cytosol)

44062. MNXR168579_c
   H(+) + 1,2-dihexadecanoyl-sn-glycero-3-phosphate + choline <-> 1,2-dihexadecanoyl-sn-glycero-3-phosphocholine + H2O  (cytosol)

44063. MNXR168621_c
   H(+) + N-hexadecanoyl-1,2-di-(9Z-octadecenoyl)-sn-glycero-3-phosphoethanolamine + 2-hexadecanoyl-sn-glycero-3-phosphocholine <-> 1,2-dihexadecanoyl-sn-glycero-3-phosphocholine + 1,2-di-(9Z-octadecenoyl)-sn-glycero-3-phosphoethanolamine  (cytosol)

44064. MNXR168622_c
   H(+) + 1-hexadecanoyl-sn-glycero-3-phosphocholine + N-hexadecanoyl-1,2-di-(9Z-octadecenoyl)-sn-glycero-3-phosphoethanolamine <-> 1,2-dihexadecanoyl-sn-glycero-3-phosphocholine + 1,2-di-(9Z-octadecenoyl)-sn-glycero-3-phosphoethanolamine  (cytosol)

44065. MNXR172004_c
   H(+) + 2-hexadecanoyl-sn-glycero-3-phosphocholine + 1-(1Z-octadecenoyl)-2-(9Z-octadecenoyl)-sn-glycero-3-phospho-N-hexadecanoyl-ethanolamine <-> 1,2-dihexadecanoyl-sn-glycero-3-phosphocholine + 1-(1Z-octadecenyl)-2-(9Z-octadecenoyl)-sn-glycero-3-phosphoethanolamine  (cytosol)

44066. MNXR191585_c
   hexadecanoyl-CoA + 1-hexadecanoyl-sn-glycero-3-phosphocholine <-> 1,2-dihexadecanoyl-sn-glycero-3-phosphocholine + CoA  (cytosol)

44067. MNXR191586_c
   hexadecanoyl-CoA + 1-Palmitoylglycerophosphocholine <-> H(+) + 1,2-dihexadecanoyl-sn-glycero-3-phosphocholine + CoA  (cytosol)

44068. MNXR194140_c
   1-hexadecanoyl-sn-glycero-3-phosphocholine + 1-hexadecanoyl-sn-glycero-3-phosphoethanolamine <-> 1,2-dihexadecanoyl-sn-glycero-3-phosphocholine + sn-glycero-3-phosphoethanolamine  (cytosol)

44069. MNXR166814_c
   a 1,2-diacyl-sn-glycero-3-phosphoethanolamine + 2 H2O <-> sn-glycero-3-phosphoethanolamine + 2 a carboxylate  (cytosol)

44070. MNXR167895_c
   H(+) + hexadecanoate + sn-glycero-3-phosphoethanolamine <-> 1-hexadecanoyl-sn-glycero-3-phosphoethanolamine + H2O  (cytosol)

44071. MNXR159420_c
   Phosphatidylethanolamine(16:0/16:1(9Z)) + CoA <-> (9Z)-hexadecenoyl-CoA + 1-hexadecanoyl-sn-glycero-3-phosphoethanolamine  (cytosol)

44072. MNXR159055_c
   3 oxo 11Z octadecenyl CoA + CoA <-> acetyl-CoA + (9Z)-hexadecenoyl-CoA  (cytosol)

44073. MNXR157553_c
   GDP-N-acetyl-alpha-D-perosamine + CoA <-> GDP-alpha-D-perosamine + acetyl-CoA  (cytosol)

44074. MNXR158065_c
   N Acetoxyarylamine + CoA <-> N Hydroxyarylamine + acetyl-CoA  (cytosol)

44075. MNXR158133_c
   Heptadecenoic acid + 7 FAD + ATP + 8 CoA + 7 NAD(+) <-> 7 NADH + diphosphate + 7 acetyl-CoA + 7 FADH2 + propanoyl-CoA + AMP  (cytosol)

44076. MNXR158153_c
   Hexadecanoic acid + 7 FAD + ATP + 8 CoA + 7 NAD(+) <-> 7 NADH + diphosphate + 8 acetyl-CoA + 7 FADH2 + AMP  (cytosol)

44077. MNXR158161_c
   Hexadecenoic acid + 7 FAD + ATP + 8 CoA + 7 NAD(+) <-> 7 NADH + diphosphate + 8 acetyl-CoA + 7 FADH2 + AMP  (cytosol)

44078. MNXR158179_c
   3-[(3aS,4S,5R,7aS)-5-hydroxy-7a-methyl-1-oxo-octahydro-1H-indene-4-carboxylate + acetyl-CoA <-> 3-[(3aS,4S,5R,7aS)-5-hydroxy-7a-methyl-1-oxo-octahydro-1H-inden-4-yl]-3-oxopropanoyl-CoA + H2O  (cytosol)

44079. MNXR158607_c
   11 H(+) + 11 NADH + 12 acetyl-CoA + 7 H2O2 <-> 11 CoA + All-cis-12,15,18,21-tetracosatetraenoyl-CoA + 7 O2 + 11 NAD(+) + 11 H2O  (cytosol)

44080. MNXR158340_c
   H(+) + diphosphate + AMP + All-cis-12,15,18,21-tetracosatetraenoyl-CoA <-> ATP + CoA + 12Z,15Z,18Z,21Z-Tetracosatetraenoic Acid  (cytosol)

44081. MNXR158341_c
   CoA + 12Z,15Z,18Z,21Z-Tetracosatetraenoic Acid <-> All-cis-12,15,18,21-tetracosatetraenoyl-CoA + H2O  (cytosol)

44082. MNXR157854_c
   Dihydrolipolprotein + NAD(+) <-> NADH + Lipoylprotein  (cytosol)

44083. MNXR157992_c
   (S)-Hydroxyhexanoyl-CoA + NAD(+) <-> NADH + 3-Oxohexanoyl-CoA|3-Ketohexanoyl-CoA  (cytosol)

44084. MNXR158003_c
   3 Hydroxyheptanoyl CoA + NAD(+) <-> NADH + 3 oxoheptanoyl CoA  (cytosol)

44085. MNXR159019_c
   3 oxoheptanoyl CoA + CoA <-> acetyl-CoA + Pentanoyl-CoA  (cytosol)

44086. MNXR158608_c
   11 H(+) + 11 NADH + 12 acetyl-CoA + 6 H2O2 <-> (9Z,12Z,15Z,18Z,21Z)-tetracosapentaenoyl-CoA + 11 CoA + 6 O2 + 11 NAD(+) + 11 H2O  (cytosol)

44087. MNXR167292_c
   H(+) + (9Z,12Z,15Z,18Z,21Z)-tetracosapentaenoyl-CoA + malonyl-CoA <-> CO2 + 3-oxo-(11Z,14Z,17Z,20Z,23Z)-hexacosapentaenoyl-CoA + CoA  (cytosol)

44088. MNXR167633_c
   (3R)-hydroxy-(11Z,14Z,17Z,20Z,23Z)-hexacosapentaenoyl-CoA + NADP(+) <-> H(+) + 3-oxo-(11Z,14Z,17Z,20Z,23Z)-hexacosapentaenoyl-CoA + NADPH  (cytosol)

44089. MNXR99364_c
   H(+) + NADH + acetyl-CoA + (7Z,10Z,13Z,16Z,19Z)-docosapentaenoyl-CoA + H2O2 <-> (9Z,12Z,15Z,18Z,21Z)-tetracosapentaenoyl-CoA + CoA + O2 + NAD(+) + H2O  (cytosol)

44090. MNXR158004_c
   3 Hydroxynonanoyl CoA + NAD(+) <-> NADH + 3 Oxononanoyl CoA  (cytosol)

44091. MNXR159023_c
   3 Oxononanoyl CoA + CoA <-> Heptanoyl-COA + acetyl-CoA  (cytosol)

44092. MNXR154230_c
   Hep 2 enoyl CoA + FADH2 <-> Heptanoyl-COA + FAD  (cytosol)

44093. MNXR157245_c
   Heptanoate + CoA <-> Heptanoyl-COA + H2O  (cytosol)

44094. MNXR157271_c
   Heptanoate + ATP + CoA <-> Heptanoyl-COA + diphosphate + AMP  (cytosol)

44095. MNXR158619_c
   acetyl-CoA + octadecanoyl-CoA <-> 3-oxoeicosanoyl-CoA + CoA  (cytosol)

44096. MNXR158618_c
   H(+) + NADH + 3-oxoeicosanoyl-CoA <-> (3R)-hydroxyeicosanoyl-CoA + NAD(+)  (cytosol)

44097. MNXR188748_c
   (3R)-hydroxyeicosanoyl-CoA + NADP(+) <-> H(+) + 3-oxoeicosanoyl-CoA + NADPH  (cytosol)

44098. MNXR188746_c
   H(+) + octadecanoyl-CoA + malonyl-CoA <-> 3-oxoeicosanoyl-CoA + CO2 + CoA  (cytosol)

44099. MNXR158005_c
   3 Hydroxyphenyldecanoyl CoA + NAD(+) <-> NADH + 3 Oxophenyldecanoyl CoA  (cytosol)

44100. MNXR159024_c
   3 Oxophenyldecanoyl CoA + CoA <-> Phenyl Octanoyl CoA Phe C80CoA + acetyl-CoA  (cytosol)

44101. MNXR154234_c
   Phenyl octa 2 enoyl CoA + FADH2 <-> Phenyl Octanoyl CoA Phe C80CoA + FAD  (cytosol)

44102. MNXR158624_c
   4 H(+) + nonadecanoyl-CoA + acetyl-CoA <-> CoA + 3-Oxoheneicosanoyl Coenzyme A  (cytosol)

44103. MNXR158479_c
   5 H(+) + nonadecanoyl-CoA + malonyl-CoA <-> CO2 + CoA + 3-Oxoheneicosanoyl Coenzyme A  (cytosol)

44104. MNXR158623_c
   H(+) + NADH + 3-Oxoheneicosanoyl Coenzyme A <-> 3-Hydroxyheneicosanoyl Coenzyme A + NAD(+)  (cytosol)

44105. MNXR158481_c
   4 H(+) + (2E)-Heneicosenoyl Coenzyme A + H2O <-> 3-Hydroxyheneicosanoyl Coenzyme A  (cytosol)

44106. MNXR158006_c
   3 Hydroxyphenylnonanoyl CoA + NAD(+) <-> NADH + 3 Oxophenylnonanoyl CoA  (cytosol)

44107. MNXR159030_c
   3 Oxophenylnonanoyl CoA + CoA <-> Phenyl Heptanoyl CoA Phe C70CoA + acetyl-CoA  (cytosol)

44108. MNXR154235_c
   Phenyl hepta 2 enoyl CoA + FADH2 <-> Phenyl Heptanoyl CoA Phe C70CoA + FAD  (cytosol)

44109. MNXR158627_c
   4 H(+) + acetyl-CoA + heptadecanoyl-CoA <-> CoA + 3-Oxononadecanoyl Coenzyme A  (cytosol)

44110. MNXR158475_c
   5 H(+) + heptadecanoyl-CoA + malonyl-CoA <-> CO2 + CoA + 3-Oxononadecanoyl Coenzyme A  (cytosol)

44111. MNXR158635_c
   acetyl-CoA + tridecanoyl-CoA(4-) <-> CoA + 3-Oxopentadecanoyl Coenzyme A  (cytosol)

44112. MNXR158634_c
   H(+) + NADH + 3-Oxopentadecanoyl Coenzyme A <-> 3-Hydroxypentadecanoyl Coenzyme A + NAD(+)  (cytosol)

44113. MNXR158633_c
   (2E)-pentadecenoyl-CoA + H2O <-> 3-Hydroxypentadecanoyl Coenzyme A  (cytosol)

44114. MNXR158007_c
   3 Hydroxyphenyloctanoyl CoA + NAD(+) <-> NADH + 3 Oxophenyloctanoyl CoA  (cytosol)

44115. MNXR159031_c
   3 Oxophenyloctanoyl CoA + CoA <-> Phenyl Hexanoyl CoA Phe C160CoA + acetyl-CoA  (cytosol)

44116. MNXR154236_c
   Phenyl hexa 2 enoyl CoA + FADH2 <-> Phenyl Hexanoyl CoA Phe C160CoA + FAD  (cytosol)

44117. MNXR158639_c
   acetyl-CoA + undecanoyl-CoA <-> CoA + 3-Oxotridecanoyl Coenzyme A  (cytosol)

44118. MNXR158638_c
   H(+) + NADH + 3-Oxotridecanoyl Coenzyme A <-> 3-Hydroxytridecanoyl Coenzyme A + NAD(+)  (cytosol)

44119. MNXR158637_c
   (2E)-Tridecenoyl Coenzyme A + H2O <-> 3-Hydroxytridecanoyl Coenzyme A  (cytosol)

44120. MNXR158008_c
   3 Hydroxyphenylheptanoyl CoA + NAD(+) <-> NADH + 3 Oxophenylheptanoyl CoA  (cytosol)

44121. MNXR159038_c
   3 Oxophenylheptanoyl CoA + CoA <-> Phenyl Pentanoyl CoA Phe C50CoA + acetyl-CoA  (cytosol)

44122. MNXR154237_c
   Phenyl pent 2 enoyl CoA + FADH2 <-> Phenyl Pentanoyl CoA Phe C50CoA + FAD  (cytosol)

44123. MNXR158642_c
   acetyl-CoA + Nonanoyl Coenzyme A <-> 4 H(+) + CoA + 3-Oxoundecanoyl Coenzyme A  (cytosol)

44124. MNXR158645_c
   acetyl-CoA + heptanoyl-CoA <-> CoA + 3-Oxononanoyl Coenzyme A  (cytosol)

44125. MNXR158649_c
   acetyl-CoA + pentanoyl-CoA <-> CoA + 3-Oxoheptanoyl Coenzyme A  (cytosol)

44126. MNXR158657_c
   acetyl-CoA + (9Z)-octadecenoyl-CoA <-> 3-oxo-11-cis-eicosenoyl-CoA + CoA  (cytosol)

44127. MNXR158664_c
   4 H(+) + (3Z)-dodecenoyl-CoA + acetyl-CoA <-> CoA + 3-Oxomyrist-5-Enoyl Coenzyme A  (cytosol)

44128. MNXR158663_c
   NADH + 3-Oxomyrist-5-Enoyl Coenzyme A <-> 3 H(+) + (3S)-hydroxy-(5Z-tetradecenoyl)-CoA + NAD(+)  (cytosol)

44129. MNXR158662_c
   4 H(+) + (3S)-hydroxy-(5Z-tetradecenoyl)-CoA <-> Trans,Cis-Myristo-2,5-Dienoyl Coenzyme A + H2O  (cytosol)

44130. MNXR158661_c
   2 H(+) + (5Z)-tetradecenoyl-CoA + FAD <-> FADH2 + Trans,Cis-Myristo-2,5-Dienoyl Coenzyme A  (cytosol)

44131. MNXR158681_c
   4 H(+) + (5Z)-tetradecenoyl-CoA + O2 <-> H2O2 + Trans,Cis-Myristo-2,5-Dienoyl Coenzyme A  (cytosol)

44132. MNXR158009_c
   3 Hydroxyphenylhexanoyl CoA + NAD(+) <-> NADH + 3 Oxophenylhexanoyl CoA  (cytosol)

44133. MNXR159039_c
   3 Oxophenylhexanoyl CoA + CoA <-> 4 Phenyl butyryl CoA Phe C4CoA + acetyl-CoA  (cytosol)

44134. MNXR154238_c
   4 Phenyl but 2 enoyl CoA + FADH2 <-> 4 Phenyl butyryl CoA Phe C4CoA + FAD  (cytosol)

44135. MNXR158673_c
   (15Z)-tetracosenoyl-CoA + acetyl-CoA <-> 3-Oxo-Hexacosenoyl Coenzyme A + CoA  (cytosol)

44136. MNXR158672_c
   NADH + 3-Oxo-Hexacosenoyl Coenzyme A <-> 3(S)-Hydroxy-Hexacosenoyl Coenzyme A + NAD(+)  (cytosol)

44137. MNXR158498_c
   3(S)-Hydroxy-Hexacosenoyl Coenzyme A <-> Trans,Cis-2,17-Hexacosadienoyl Coenzyme A + H2O  (cytosol)

44138. MNXR158499_c
   3 H(+) + (17Z)-hexacosenoyl-CoA + NADP(+) <-> NADPH + Trans,Cis-2,17-Hexacosadienoyl Coenzyme A  (cytosol)

44139. MNXR158671_c
   4 H(+) + (17Z)-hexacosenoyl-CoA + O2 <-> H2O2 + Trans,Cis-2,17-Hexacosadienoyl Coenzyme A  (cytosol)

44140. MNXR158010_c
   3 Hydroxyphenylpentanoyl CoA + NAD(+) <-> NADH + 3 Oxophenylpentanoyl CoA  (cytosol)

44141. MNXR159047_c
   3 Oxophenylpentanoyl CoA + CoA <-> 3 Phenyl propionyl CoA Phe C30 CoA + acetyl-CoA  (cytosol)

44142. MNXR154239_c
   Cinnamoyl CoA + FADH2 <-> 3 Phenyl propionyl CoA Phe C30 CoA + FAD  (cytosol)

44143. MNXR158682_c
   19 H(+) + 7 NADH + 7 acetyl-CoA + 6 FADH2 + propanoyl-CoA <-> 10-cis-heptadecenoyl-CoA + 6 FAD + 7 CoA + 7 NAD(+) + 7 H2O  (cytosol)

44144. MNXR158011_c
   3 Hydroxyphenylbutanoyl CoA + NAD(+) <-> NADH + 3 Oxophenylbutanoyl CoA  (cytosol)

44145. MNXR159048_c
   3 Oxophenylbutanoyl CoA + CoA <-> acetyl-CoA + phenylacetyl-CoA  (cytosol)

44146. MNXR158683_c
   19 H(+) + 7 NADH + 7 acetyl-CoA + 6 FADH2 + propanoyl-CoA <-> (9Z)-heptadecenoyl-CoA + 6 FAD + 7 CoA + 7 NAD(+) + 7 H2O  (cytosol)

44147. MNXR158492_c
   (9Z)-heptadecenoyl-CoA + NADP(+) + 2 H2O <-> H(+) + heptadecanoyl-CoA + O2 + NADPH  (cytosol)

44148. MNXR158628_c
   2 H(+) + trans-2-heptadecenoyl-CoA + FADH2 <-> heptadecanoyl-CoA + FAD  (cytosol)

44149. MNXR158919_c
   (2E)-pentadecenoyl-CoA + FADH2 <-> heptadecanoyl-CoA + FAD  (cytosol)

44150. MNXR167278_c
   heptadecanoyl-CoA + 1-(9Z-octadecenoyl)-sn-glycero-3-phosphate <-> 1-(9Z)-octadecenoyl-2-heptadecanoyl-sn-glycero-3-phosphate + CoA  (cytosol)

44151. MNXR167888_c
   trans-2-heptadecenoyl-CoA + FADH2 <-> H(+) + heptadecanoyl-CoA + FAD  (cytosol)

44152. MNXR170325_c
   heptadecanoyl-CoA + 2-oxoglutarate + O2 <-> CO2 + succinate + 2-hydroxyheptadecanoyl-CoA  (cytosol)

44153. MNXR170248_c
   L-histidyl-[ankyrin-repeat domain protein] + 2-oxoglutarate + O2 <-> (3S)-3-hydroxy-L-histidyl-[ankyrin-repeat domain protein] + CO2 + succinate  (cytosol)

44154. MNXR170249_c
   L-asparaginyl-[hypoxia-inducible factor alpha subunit] + 2-oxoglutarate + O2 <-> (3S)-3-hydroxy-L-asparaginyl-[hypoxia-inducible factor alpha subunit] + CO2 + succinate  (cytosol)

44155. MNXR170250_c
   L-asparaginyl-[ankyrin-repeat domain protein] + 2-oxoglutarate + O2 <-> (3S)-3-hydroxy-L-asparaginyl-[ankyrin-repeat domain protein] + CO2 + succinate  (cytosol)

44156. MNXR170252_c
   L-aspartyl-[ankyrin-repeat domain protein] + 2-oxoglutarate + O2 <-> (3S)-3-hydroxy-L-aspartyl-[ankyrin-repeat domain protein] + CO2 + succinate  (cytosol)

44157. MNXR170280_c
   CO2 + succinate + a 4-H-anthocyanidin with a 3-hydroxy group + 2 H2O <-> 2-oxoglutarate + O2 + a (2R,3S,4S)-leucoanthocyanidin  (cytosol)

44158. MNXR169840_c
   2-hydroxyglutarate + NADP(+) <-> H(+) + 2-oxoglutarate + NADPH  (cytosol)

44159. MNXR169884_c
   2-oxosuccinamate + L-glutamate <-> L-asparagine + 2-oxoglutarate  (cytosol)

44160. MNXR166048_c
   2-oxosuccinamate + an L-alpha-amino acid <-> L-asparagine + a 2-oxocarboxylate  (cytosol)

44161. MNXR172335_c
   Lys-Pro-Arg-Pro-Tyr-Ile-Leu-NH2 + pyroGlu-Leu-Tyr-Glu + L-asparagine <-> Neurotensin + H2O  (cytosol)

44162. MNXR130921_c
   Peptide + Ile-Leu <-> Neurotensin + H2O  (cytosol)

44163. MNXR178462_c
   L-asparagine + CPLX0-7733 <-> CPLX0-7735  (cytosol)

44164. MNXR179180_c
   L-asparagine + glycine <-> gly-L-asn + H2O  (cytosol)

44165. MNXR180625_c
   L-asparagine <-> L-Asparagine_biomass  (cytosol)

44166. MNXR180645_c
   L-asparagine <-> protein-linked asparagine residue (N-glycosylation site) + H2O  (cytosol)

44167. MNXR183624_c
   L-asparagine + ATP + tRNAAsn <-> diphosphate + AMP  (cytosol)

44168. MNXR186524_c
   L-alanine + malonyl-CoA + L-asparagine + an aminomalonyl-[L-seryl-carrier protein] + an [acp] domain within a polyketide synthase + L-Albizziine + Fatty-Acids + O2 + L-serine + a (2R)-2-hydroxymalonyl-[acp] + 8 NADPH <-> 2 CO2 + 8 NADP(+) + CoA + 2 ACP + proto-zwittermicin A-L-alaninyl-[PKS] + 9 H2O  (cytosol)

44169. MNXR158495_c
   H(+) + octadecanoyl-CoA + O2 + NADPH <-> NADP(+) + (7Z)-octadecenoyl-CoA + 2 H2O  (cytosol)

44170. MNXR158501_c
   H(+) + 3-oxo-(13Z)-eicosenoyl-CoA + NADPH <-> NADP(+) + 3(S)-Hydroxy-13-Cis-Eicosenoyl Coenzyme A  (cytosol)

44171. MNXR158503_c
   5 H(+) + (2E,13Z)-eicosadienoyl-CoA + NADPH <-> NADP(+) + 13Z-Eicosenoyl Coenzyme A  (cytosol)

44172. MNXR158505_c
   H(+) + NADPH + 3-Oxo-9-Cis-Eicosenoyl Coenzyme A <-> NADP(+) + 3(S)-Hydroxy-9-Cis-Eicosenoyl Coenzyme A  (cytosol)

44173. MNXR158507_c
   H(+) + NADPH + Trans,Cis-2,9-Eicosadienoyl Coenzyme A <-> NADP(+) + 9Z-Eicosenoyl Coenzyme A  (cytosol)

44174. MNXR158509_c
   H(+) + NADPH + 3-Oxo-11Cis-Docosenoyl Coenzyme A <-> NADP(+) + 3(S)-Hydroxy-11Cis-Docosenoyl Coenzyme A  (cytosol)

44175. MNXR158511_c
   H(+) + NADPH + Trans,Cis-2,11-Docosadienoyl Coenzyme A <-> NADP(+) + 11Z-Docosenoyl Coenzyme A  (cytosol)

44176. MNXR158512_c
   H(+) + (9Z)-octadecenoyl-CoA + O2 + NADPH <-> NADP(+) + (9Z,12Z)-octadecadienoyl-CoA + 2 H2O  (cytosol)

44177. MNXR158514_c
   3(S)-Hydroxy-3-Oxo-Eicosadienoyl Coenzyme A + NADP(+) <-> 3-Oxo-Eicosadienoyl Coenzyme A + NADPH  (cytosol)

44178. MNXR158513_c
   3-Oxo-Eicosadienoyl Coenzyme A + CO2 + CoA <-> malonyl-CoA + (9Z,12Z)-octadecadienoyl-CoA  (cytosol)

44179. MNXR158504_c
   H(+) + malonyl-CoA + (7Z)-octadecenoyl-CoA <-> CO2 + CoA + 3-Oxo-9-Cis-Eicosenoyl Coenzyme A  (cytosol)

44180. MNXR158508_c
   H(+) + malonyl-CoA + 9Z-Eicosenoyl Coenzyme A <-> CO2 + CoA + 3-Oxo-11Cis-Docosenoyl Coenzyme A  (cytosol)

44181. MNXR158525_c
   (3R)-hydroxydocosanoyl-CoA + CO2 + CoA <-> malonyl-CoA + Cis,cis-11,14-eicosadienoyl-CoA  (cytosol)

44182. MNXR159574_c
   Holo[acp] + malonyl-CoA <-> Malonyl acyl carrier protein + CoA  (cytosol)

44183. MNXR159697_c
   Holo[acp] + 3-oxo-palmitoyl-[acp] + CO2 <-> Malonyl acyl carrier protein + Myristoyl-[acp]  (cytosol)

44184. MNXR160176_c
   Holo[acp] + 3-oxo-decanoyl-[acp] + CO2 <-> Malonyl acyl carrier protein + Octanoyl acyl carrier protein  (cytosol)

44185. MNXR160150_c
   NADH + Trans Oct 2 enoyl acp <-> Octanoyl acyl carrier protein + NAD(+)  (cytosol)

44186. MNXR162803_c
   Octanoyl acyl carrier protein + NADP(+) <-> Trans oct-2-enoyl-[acp] + NADPH  (cytosol)

44187. MNXR157993_c
   (3R)-3-hydroxyoctanoyl-[acp] <-> Trans oct-2-enoyl-[acp] + H2O  (cytosol)

44188. MNXR158012_c
   3 Hydroxy 6 acetylthiohexanoyl CoA + NAD(+) <-> NADH + 3 Oxo 6 acetylthiohexanoyl CoA  (cytosol)

44189. MNXR159054_c
   3 Oxo 6 acetylthiohexanoyl CoA + CoA <-> 4 Acetylthiobutanoyl CoA + acetyl-CoA  (cytosol)

44190. MNXR154241_c
   4 acetylthiobut 2 enoyl CoA + FADH2 <-> 4 Acetylthiobutanoyl CoA + FAD  (cytosol)

44191. MNXR158684_c
   16 H(+) + 6 NADH + 7 acetyl-CoA + 5 FADH2 <-> 9E-Tetradecenoyl Coenzyme A + 5 FAD + 6 CoA + 6 NAD(+) + 6 H2O  (cytosol)

44192. MNXR158257_c
   diphosphate + 9E-Tetradecenoyl Coenzyme A + AMP <-> (9Z)-tetradecenoate + ATP + CoA  (cytosol)

44193. MNXR101157_c
   H(+) + sn-glycero-3-phospho-(1'-rac-glycerol) + (9Z)-tetradecenoate <-> 1-Acyl-sn-glycero-3-phosphoglycerol (n-C14:1) + H2O  (cytosol)

44194. MNXR127523_c
   (9Z)-tetradecenoyl-CoA + H2O <-> H(+) + (9Z)-tetradecenoate + CoA  (cytosol)

44195. MNXR158258_c
   9E-Tetradecenoyl Coenzyme A + H2O <-> H(+) + (9Z)-tetradecenoate + CoA  (cytosol)

44196. MNXR163117_c
   Tetradecenoyl Coenzyme A (N-C14:1) + H2O <-> (9Z)-tetradecenoate + CoA  (cytosol)

44197. MNXR166898_c
   diphosphate + (9Z)-tetradecenoyl-CoA + AMP <-> (9Z)-tetradecenoate + ATP + CoA  (cytosol)

44198. MNXR95878_c
   (9Z)-tetradecenoate + phosphate <-> Tetradecanoyl-phosphate (n-C14:1) + H2O  (cytosol)

44199. MNXR95871_c
   Tetradecanoyl-phosphate (n-C14:1) + sn-glycerol 3-phosphate <-> phosphate + a1-tetradec-7-enoyl-sn-glycerol 3-phosphate  (cytosol)

44200. MNXR99856_c
   Cis-tetradec-7-enoyl-[acyl-carrier protein] (n-C14:1) + sn-glycerol 3-phosphate <-> sulfaniumyl group + a1-tetradec-7-enoyl-sn-glycerol 3-phosphate  (cytosol)

44201. MNXR159733_c
   C78-alpha-mycolate-ACP + D-Mannosyl-1-phosphoundecaprenol <-> C78-alpha-mycolate-PP + sulfaniumyl group  (cytosol)

44202. MNXR163013_c
   C78-alpha-mycolate-PP + alpha,alpha-trehalose 6-phosphate <-> D-Mannosyl-1-phosphoundecaprenol + Cytoplasmic trehalosemonomycolate-P  (cytosol)

44203. MNXR160196_c
   Alpha,alpha-Trehalose 6-mycolate + phosphate <-> Cytoplasmic trehalosemonomycolate-P + H2O  (cytosol)

44204. MNXR162806_c
   D-alanyl-[D-alanyl carrier protein] + L-1-phosphatidyl-sn-glycerol (MRSA) <-> 2-O-D-alanyl-1-O-phosphatidylglycerol + sulfaniumyl group  (cytosol)

44205. MNXR162903_c
   Beta hydroxy dodecanoic acid + FAD + sulfaniumyl group <-> Dodecanoyl-[acp] + FADH2 + O2  (cytosol)

44206. MNXR172472_c
   Methylmalonyl-[acyl-carrier protein] + CoA <-> methylmalonyl-CoA + sulfaniumyl group  (cytosol)

44207. MNXR168377_c
   propanoyl-CoA + ATP + hydrogencarbonate <-> H(+) + methylmalonyl-CoA + ADP + phosphate  (cytosol)

44208. MNXR168496_c
   2 H(+) + malonyl-CoA + hexadecanoyl-CoA + methylmalonyl-CoA <-> 2 CO2 + 4-hydroxy-5-methyl-6-pentadecylpyran-2-one + 3 CoA  (cytosol)

44209. MNXR168497_c
   2 H(+) + octadecanoyl-CoA + malonyl-CoA + methylmalonyl-CoA <-> 2 CO2 + 4-hydroxy-5-methyl-6-heptadecylpyran-2-one + 3 CoA  (cytosol)

44210. MNXR173426_c
   methylmalonyl-CoA + Acyl-CoA + NADPH <-> CO2 + NADP(+) + a 2-methyl branched 2,3,4-saturated fatty acyl-CoA + CoA + H2O  (cytosol)

44211. MNXR158516_c
   Trans,Cis-2,8,11-Eicosatrienoyl Coenzyme A + NADPH <-> NADP(+) + 8Z,11Z-Eicosadienoyl Coenzyme A  (cytosol)

44212. MNXR158517_c
   H(+) + O2 + 8Z,11Z-Eicosadienoyl Coenzyme A + NADPH <-> NADP(+) + 5Z,8Z,11Z-Eicosatrienoyl Coenzyme A + 2 H2O  (cytosol)

44213. MNXR158521_c
   H(+) + (8Z,11Z,14Z)-eicosatrienoyl-CoA + O2 + NADPH <-> (5Z,8Z,11Z,14Z)-eicosatetraenoyl-CoA + NADP(+) + 2 H2O  (cytosol)

44214. MNXR154446_c
   Lysophosphatidic acid(plasmodium,C18:1) + (5Z,8Z,11Z,14Z)-eicosatetraenoyl-CoA <-> Phosphatidic acid(plasmodium,C18:1,C20:4) + CoA  (cytosol)

44215. MNXR155126_c
   CDP diacylglycerol(plasmodium,C18:1,C20:4) + diphosphate <-> Phosphatidic acid(plasmodium,C18:1,C20:4) + CTP  (cytosol)

44216. MNXR155113_c
   CDP-1,2-diacyl-sn-glycerol(16:0/18:2(9Z,12Z)) + diphosphate <-> 1-hexadecanoyl-2-9,12-octadecadienoyl-sn-glycerol-3-phosphate + CTP  (cytosol)

44217. MNXR155648_c
   1,2-Diacyl-sn-glycerol(16:0/18:2(9Z,12Z)) + ATP <-> 1-hexadecanoyl-2-9,12-octadecadienoyl-sn-glycerol-3-phosphate + ADP  (cytosol)

44218. MNXR160294_c
   1,2-Diacyl-sn-glycerol(16:0/18:2(9Z,12Z)) + phosphate <-> 1-hexadecanoyl-2-9,12-octadecadienoyl-sn-glycerol-3-phosphate + H2O  (cytosol)

44219. MNXR162252_c
   1-hexadecanoyl-2-9,12-octadecadienoyl-sn-glycerol-3-phosphate + ethanolamine <-> Phosphatidylethanolamine(16:0/18:2(9Z,12Z)) + H2O  (cytosol)

44220. MNXR156270_c
   1,2-Diacyl-sn-glycerol(16:0/18:2(9Z,12Z)) + CDP-ethanolamine <-> Phosphatidylethanolamine(16:0/18:2(9Z,12Z)) + CMP  (cytosol)

44221. MNXR159421_c
   Phosphatidylethanolamine(16:0/18:2(9Z,12Z)) + CoA <-> 1-hexadecanoyl-sn-glycero-3-phosphoethanolamine + (9Z,12Z)-octadecadienoyl-CoA  (cytosol)

44222. MNXR159423_c
   Phosphatidylethanolamine(16:0/18:1(9Z)) + CoA <-> (9Z)-octadecenoyl-CoA + 1-hexadecanoyl-sn-glycero-3-phosphoethanolamine  (cytosol)

44223. MNXR163344_c
   2 Ferricytochrome B5 + (9Z)-octadecenoyl-CoA + 2 H2O <-> 2 Ferrocytochrome B5 + octadecanoyl-CoA + O2  (cytosol)

44224. MNXR163338_c
   NADH + 2 Ferricytochrome B5 <-> 2 Ferrocytochrome B5 + NAD(+)  (cytosol)

44225. MNXR163343_c
   2 Ferricytochrome B5 + (9Z)-hexadecenoyl-CoA + 2 H2O <-> 2 Ferrocytochrome B5 + hexadecanoyl-CoA + O2  (cytosol)

44226. MNXR154503_c
   1-octadecanoyl-2-hexadecanoyl-sn-glycerol-3-phosphate + CoA <-> hexadecanoyl-CoA + 1-octadecanoyl-sn-glycero-3-phosphate  (cytosol)

44227. MNXR155745_c
   Diacylglycerol(plasmodium,C18:0,C18:1) + hexadecanoyl-CoA <-> Triacylglycerol(18:0/18:1(9Z)/16:0) or 1-palmitoyl-2-stearoyl-3-oleoyl-glycerol + CoA  (cytosol)

44228. MNXR162887_c
   hexadecanoate + Diacylglycerol(plasmodium,C18:0,C18:1) <-> Triacylglycerol(18:0/18:1(9Z)/16:0) or 1-palmitoyl-2-stearoyl-3-oleoyl-glycerol + H2O  (cytosol)

44229. MNXR157907_c
   Glucosaminyl-acylphosphatidyl inositol(plasmodium,C18:0,C18:1,inositol-C16:0) + CoA <-> D-glucosaminyl phosphatidyl inositol(plasmodium,C18:0,C18:1) + hexadecanoyl-CoA  (cytosol)

44230. MNXR154197_c
   N-Acetyl-D-glucosaminyl phosphatidyl inositol(plasmodium,C18:0,C18:1) + H2O <-> D-glucosaminyl phosphatidyl inositol(plasmodium,C18:0,C18:1) + acetate  (cytosol)

44231. MNXR152764_c
   a 6-(alpha-D-glucosaminyl)-1-phosphatidyl-1D-myo-inositol + acetate <-> 6-(N-acetyl-alpha-D-glucosaminyl)-1-phosphatidyl-1D-myo-inositol + H2O  (cytosol)

44232. MNXR152765_c
   D-Glucosaminylphosphatidylinositol + acetate <-> 6-(N-acetyl-alpha-D-glucosaminyl)-1-phosphatidyl-1D-myo-inositol + H2O  (cytosol)

44233. MNXR182908_c
   UDP + 6-(N-acetyl-alpha-D-glucosaminyl)-1-phosphatidyl-1D-myo-inositol <-> UDP-N-acetyl-alpha-D-glucosamine + Phosphatidylinositol  (cytosol)

44234. MNXR168957_c
   3-O-[N-acetyl-alpha-D-galactosaminyl]-L-threonyl-[protein] + UDP-N-acetyl-alpha-D-glucosamine <-> 3-O-[N-acetyl-beta-D-glucosaminyl-(1->3)-N-acetyl-alpha-D-galactosaminyl]-L-threonyl-[protein] + UDP  (cytosol)

44235. MNXR170660_c
   3-O-[N-acetyl-beta-D-glucosaminyl-(1->3)-N-acetyl-alpha-D-galactosaminyl]-L-threonyl-[protein] + UDP-N-acetyl-alpha-D-glucosamine <-> 3-O-[N-acetyl-beta-D-glucosaminyl-(1->3)-[N-acetyl-beta-D-glucosaminyl-(1->6)]-N-acetyl-alpha-D-galactosaminyl]-L-threonyl-[protein] + UDP  (cytosol)

44236. MNXR168958_c
   3-O-[N-acetyl-beta-D-glucosaminyl-(1->3)-N-acetyl-alpha-D-galactosaminyl]-L-seryl-[protein] + UDP <-> 3-O-[N-acetyl-alpha-D-galactosaminyl]-L-seryl-[protein] + UDP-N-acetyl-alpha-D-glucosamine  (cytosol)

44237. MNXR169305_c
   L-threonyl-[protein] + UDP-N-acetyl-alpha-D-glucosamine <-> 3-O-(N-acetyl-beta-D-glucosaminyl)-L-threonyl-[protein] + UDP  (cytosol)

44238. MNXR169301_c
   L-threonyl-[protein] + N-acetyl-D-glucosamine <-> 3-O-(N-acetyl-beta-D-glucosaminyl)-L-threonyl-[protein] + H2O  (cytosol)

44239. MNXR169703_c
   L-tyrosyl-[protein] + UDP-N-acetyl-alpha-D-glucosamine <-> O-(N-acetyl-alpha-D-glucosaminyl)-L-tyrosyl-[protein] + UDP  (cytosol)

44240. MNXR169932_c
   UDP + an N-acetyl-beta-D-glucosaminyl-(1->4)-N-acetyl-beta-D-glucosaminyl derivative <-> UDP-N-acetyl-alpha-D-glucosamine + an N-acetyl-beta-D-glucosaminyl derivative  (cytosol)

44241. MNXR170217_c
   3-O-(alpha-D-mannosyl)-L-threonyl-[protein] + UDP-N-acetyl-alpha-D-glucosamine <-> 3-O-(N-acetyl-beta-D-glucosaminyl-(1->2)-alpha-D-mannosyl)-L-threonyl-[protein] + UDP  (cytosol)

44242. MNXR170659_c
   3-O-[N-acetyl-beta-D-glucosaminyl-(1->3)-N-acetyl-alpha-D-galactosaminyl]-L-seryl-[protein] + UDP-N-acetyl-alpha-D-glucosamine <-> 3-O-[N-acetyl-beta-D-glucosaminyl-(1->3)-[N-acetyl-beta-D-glucosaminyl-(1->6)]-N-acetyl-alpha-D-galactosaminyl]-L-seryl-[protein] + UDP  (cytosol)

44243. MNXR170665_c
   O(3)-[beta-D-galactosyl-(1->3)-N-acetyl-alpha-D-galactosaminyl]-L-seryl-[protein] + UDP-N-acetyl-alpha-D-glucosamine <-> 3-O-{beta-D-galactosyl-(1->3)-[N-acetyl-beta-D-glucosaminyl-(1->6)]-N-acetyl-alpha-D-galactosaminyl}-L-seryl-[protein] + UDP  (cytosol)

44244. MNXR170667_c
   3-O-{beta-D-galactosyl-(1->3)-[N-acetyl-beta-D-glucosaminyl-(1->6)]-N-acetyl-alpha-D-galactosaminyl}-L-seryl-[protein] + UDP-N-acetyl-alpha-D-glucosamine <-> 3-O-{beta-D-GlcNAc-(1->3)-beta-D-Gal-(1->3)-[beta-D-GlcNAc-(1->6)]-alpha-D-GalNAc}-L-seryl-[protein] + UDP  (cytosol)

44245. MNXR170675_c
   3-O-[N-acetyl-beta-D-glucosaminyl-(1->2)-alpha-D-mannosyl]-L-seryl-[protein] + UDP-N-acetyl-alpha-D-glucosamine <-> O(3)-{N-acetyl-beta-D-glucosaminyl-(1->2)-[N-acetyl-beta-D-glucosaminyl-(1->6)]-alpha-D-mannosyl}-L-seryl-[protein] + UDP  (cytosol)

44246. MNXR170676_c
   3-O-[N-acetyl-beta-D-glucosaminyl-(1->2)-alpha-D-mannosyl]-L-threonyl-[protein] + UDP-N-acetyl-alpha-D-glucosamine <-> O(3)-{N-acetyl-beta-D-glucosaminyl-(1->2)-[N-acetyl-beta-D-glucosaminyl-(1->6)]-alpha-D-mannosyl}-L-threonyl-[protein] + UDP  (cytosol)

44247. MNXR170813_c
   UDP + globoside GlcNAc-(beta1->6)-GalGb4Cer <-> UDP-N-acetyl-alpha-D-glucosamine + globoside GalGb4Cer  (cytosol)

44248. MNXR171119_c
   UDP + a neolactoside IV(3)-beta-GlcNAc-nLc4Cer <-> UDP-N-acetyl-alpha-D-glucosamine + a neolactoside nLc4Cer  (cytosol)

44249. MNXR171391_c
   3-O-[N-acetyl-beta-D-glucosaminyl-(1->6)-N-acetyl-alpha-D-glucosaminyl]-L-seryl-[protein] + UDP <-> 3-O-[N-acetyl-alpha-D-glucosaminyl]-L-seryl-[protein] + UDP-N-acetyl-alpha-D-glucosamine  (cytosol)

44250. MNXR172092_c
   N-Acetyl-alpha-D-glucosaminyl L-malate + UDP <-> UDP-N-acetyl-alpha-D-glucosamine + (S)-malate  (cytosol)

44251. MNXR172194_c
   GlcNAc-beta(1-2)Man3-octyl + UDP <-> Man-alpha1-6(Man-alpha1-3)Man-beta-1-O-octyl + UDP-N-acetyl-alpha-D-glucosamine  (cytosol)

44252. MNXR172195_c
   GlcNAc-beta(1-2)Man5GlcNAc2-glycopeptide + UDP <-> Man-alpha1-6(Man-alpha1-3)Man-alpha1-6(Man-alpha1-3)Man-beta-1-4GlcNAc-beta1-4GlcNAc-peptide + UDP-N-acetyl-alpha-D-glucosamine  (cytosol)

44253. MNXR172230_c
   Peptide-3-O-(N-acetyl-D-glucosaminyl)-L-serine + UDP <-> Peptide-L-serine + UDP-N-acetyl-alpha-D-glucosamine  (cytosol)

44254. MNXR172294_c
   UDP-2-acetamido-2,6-dideoxy-beta-L-arabino-hex-4-ulose + H2O <-> UDP-N-acetyl-alpha-D-glucosamine  (cytosol)

44255. MNXR172369_c
   [Skp1-protein]-O-(N-acetyl-D-glucosaminyl)-trans-4-hydroxy-L-proline + UDP <-> [Skp1-protein]-trans-4-hydroxy-L-proline + UDP-N-acetyl-alpha-D-glucosamine  (cytosol)

44256. MNXR174057_c
   UDP + 3-(2-[N-Acetyl-beta-D-glucosaminyl]-alpha-D-mannosyl)-beta-D- mannosyl-R <-> UDP-N-acetyl-alpha-D-glucosamine + 3-(alpha-D-Mannosyl)-beta-D-mannosyl-R  (cytosol)

44257. MNXR174058_c
   UDP + GALACTOSYL-BETA-GALACTOSAMINYL-R <-> UDP-N-acetyl-alpha-D-glucosamine + BETA-D-GALACTOSYL-ETCETERA-GALACTOSAMINY  (cytosol)